Phospholipid Biosynthesis CL(16:1(9Z)/19:0cycw7/17:0cycw7/17:0cycw7) (SMP0001643, PW001628)

Organism: Escherichia coli
Category: Metabolite Pathway / Metabolic

Summary
Phospholipids are membrane components in E. coli. The major phospholipids of E. coli are phosphatidylethanolamine, phosphatidylglycerol, and cardiolipin. All phospholipids contain sn-glycerol-3-phosphate esterified with fatty acids at the sn-1 and sn-2 positions. The reaction starts from a glycerone phosphate (dihydroxyacetone phosphate) produced in glycolysis. The glycerone phosphate is transformed into an sn-glycerol 3-phosphate (glycerol 3 phosphate) by NADPH-driven glycerol-3-phosphate dehydrogenase. sn-Glycerol 3-phosphate is transformed to a 1-acyl-sn-glycerol 3-phosphate (lysophosphatidic acid). This can be achieved by an sn-glycerol-3-phosphate acyltransferase that interacts either with a long-chain acyl-CoA or with an acyl-[acp]. The 1-acyl-sn-glycerol 3-phosphate is transformed into a 1,2-diacyl-sn-glycerol 3-phosphate (phosphatidic acid) through a 1-acylglycerol-3-phosphate O-acyltransferase. This compound is then converted into a CPD-diacylglycerol through a CTP phosphatidate cytididyltransferase. CPD-diacylglycerol can be transformed either into an L-1-phosphatidylserine or an L-1-phosphatidylglycerol-phosphate through a phosphatidylserine synthase or a phosphatidylglycerophosphate synthase, respectively. The L-1-phosphatidylserine transforms into L-1-phosphatidylethanolamine through a phosphatidylserine decarboxylase. On the other hand, L-1-phosphatidylglycerol-phosphate gets transformed into an L-1-phosphatidyl-glycerol through a phosphatidylglycerophosphatase. These 2 products combine to produce a cardiolipin and an ethanolamine. The L-1 phosphatidyl-glycerol can also interact with cardiolipin synthase resulting in a glycerol and a cardiolipin.

Proteins
1-acyl-sn-glycerol-3-phosphate acyltransferase (plsC, P26647); Glycerol-3-phosphate dehydrogenase [NAD(P)+] (gpsA, P0A6S7); Phosphatidylglycerophosphatase A (pgpA, P18200); CDP-diacylglycerol--serine O-phosphatidyltransferase (pssA, P23830); Acyl carrier protein (acpP, P0A6A8); Glycerol-3-phosphate acyltransferase (plsB, P0A7A7); CDP-diacylglycerol--glycerol-3-phosphate 3-phosphatidyltransferase (pgsA, P0ABF8); cardiolipin synthase c (clsC, P75919); Phosphatidate cytidylyltransferase (cdsA, P0ABG1); Phosphatidylserine decarboxylase proenzyme (psd, P0A8K1); Phosphatidylglycerophosphatase B (pgpB, P0A924)

Metabolites
CDP-DG(19:1(9Z)/18:1(9Z)); CL(16:1(9Z)/19:0cycv8c/17:0cycw7c/17:0cycw7c); Carbon dioxide; Coenzyme A; Cytidine monophosphate; Cytidine triphosphate; DG(19:1(9Z)/18:1(9Z)/0:0); Dihydroxyacetone phosphate; Ethanolamine; Glycerol 3-phosphate; Hydrogen Ion; L-Serine; LPA(18:1(9Z)/0:0); NADP; NADPH; Octadecenoyl-CoA (N-C18:1CoA); PE(17:0cycw7c/17:0cycw7c); PG(16:1(9Z)/19:iso); PGP(18:0/18:0); PGP(18:1(9Z)/18:1(9Z)); PS(17:0/17:0); PS(19:iso/18:1(9Z)); Phosphate; Pyrophosphate; Stearoyl-CoA; Water

Steps
1. Dihydroxyacetone phosphate + Hydrogen Ion + NADPH => NADP + Glycerol 3-phosphate; catalysed by glycerol-3-phosphate dehydrogenase (aerobic) (gpsA); EC 1.1.1.94
2. Acyl carrier protein (acpP) + Glycerol 3-phosphate => Acyl carrier protein (acpP) + LPA(18:1(9Z)/0:0); catalysed by Glycerol-3-phosphate acyltransferase (plsB)
3. LPA(18:1(9Z)/0:0) + Stearoyl-CoA => Coenzyme A + DG(19:1(9Z)/18:1(9Z)/0:0); catalysed by 1-acyl-sn-glycerol-3-phosphate acyltransferase (plsC)
4. Cytidine triphosphate + Hydrogen Ion + DG(19:1(9Z)/18:1(9Z)/0:0) => CDP-DG(19:1(9Z)/18:1(9Z)) + Pyrophosphate; catalysed by Phosphatidate cytidylyltransferase (cdsA)
5. CDP-DG(19:1(9Z)/18:1(9Z)) + Glycerol 3-phosphate => Cytidine monophosphate + Hydrogen Ion + PGP(18:1(9Z)/18:1(9Z)); catalysed by CDP-diacylglycerol--glycerol-3-phosphate 3-phosphatidyltransferase (pgsA)
6. CDP-DG(19:1(9Z)/18:1(9Z)) + L-Serine => Cytidine monophosphate + Hydrogen Ion + PS(19:iso/18:1(9Z)); catalysed by CDP-diacylglycerol--serine O-phosphatidyltransferase (pssA)
7. Acyl carrier protein (acpP) + LPA(18:1(9Z)/0:0) => Acyl carrier protein (acpP) + DG(19:1(9Z)/18:1(9Z)/0:0); catalysed by 1-acyl-sn-glycerol-3-phosphate acyltransferase (plsC)
8. Octadecenoyl-CoA (N-C18:1CoA) + Glycerol 3-phosphate => Coenzyme A + LPA(18:1(9Z)/0:0); catalysed by Glycerol-3-phosphate acyltransferase (plsB)
9. Hydrogen Ion + PS(17:0/17:0) => PE(17:0cycw7c/17:0cycw7c) + Carbon dioxide; catalysed by Phosphatidylserine decarboxylase proenzyme (psd)
10. Water + PGP(18:0/18:0) => PG(16:1(9Z)/19:iso) + Phosphate; catalysed by phosphatidylglycerophosphatase (pgpB, pgpA)
11. PE(17:0cycw7c/17:0cycw7c) + PG(16:1(9Z)/19:iso) => Ethanolamine + CL(16:1(9Z)/19:0cycv8c/17:0cycw7c/17:0cycw7c); catalysed by cardiolipin synthase c (clsC)

Linked pathways
glycolysis and pyruvate dehydrogenase (SMP00807)

References
PMID 26443744, PMID 8041620, PMID 9278503, PMID 16738553, PMID 10074094, PMID 6251087, PMID 6997313, PMID 1557036, PMID 2995358, PMID 2002065, PMID 9205837, PMID 3042771, PMID 7610040, PMID 3003065, PMID 8195097, PMID 9097040, PMID 2846511, PMID 8940025